2025-01-21-gap-filled-all-independent (C-CoMP-STC/GEM-mit1002): Cofactor and Prosthetic Group Biosynthesis
Organism: an organism or community that the file does not name
4 reactions and 1 gene.
The model file names no subsystems; reactions are grouped by the subsystem or pathway that their identifiers have in BiGG, VMH, KEGG or MetaCyc, so a group may be only a fragment of its pathway.

1. O-Succinylbenzoyl-CoA 1,4-dihydroxy-2-naphthoate-lyase, EC 4.1.3.36
   Succinylbenzoyl-CoA -> CoA + 1-4-Dihydroxy-2-naphthoate  (cytosol)

2. S-adenosylmethione:2-demethylmenaquinone methyltransferase
   S-Adenosyl-L-methionine + 2-Demethylmenaquinone 8 -> S-Adenosyl-homocysteine + H+ + Menaquinone 8  (cytosol)

3. reduced-riboflavin:NAD+ oxidoreductase, EC 1.5.1.30, 1.5.1.41
   NADH + 2 H+ + Riboflavin <-> NAD + Reduced riboflavin  (cytosol)
   Genes: 3498_gene

4. reduced-riboflavin:NADP+ oxidoreductase, EC 1.5.1.30, 1.5.1.41
   NADP + Reduced riboflavin <-> NADPH + 2 H+ + Riboflavin  (cytosol)
   Genes: 3498_gene